Pyruvate metabolism - Bdellovibrio sp. KM01
KEGG pathway bdk00620
Organism: Bdellovibrio sp. KM01 (Prokaryotes > Bacteria > Bdellovibrionota > Bdellovibrio)
The steps and any description are KEGG's general ones. This genome's genes are matched to them by orthology.
Class: Metabolism > Carbohydrate metabolism

[Pyruvate oxidation, pyruvate => acetyl-CoA (module M00307, complete in this genome)]
Step 1: Pyruvate + Thiamin diphosphate => 2-(alpha-Hydroxyethyl)thiamine diphosphate. Pyruvate + Thiamin diphosphate <=> 2-(alpha-Hydroxyethyl)thiamine diphosphate + CO2 (R00014, EC 1.2.4.1). Catalysed by pyruvate dehydrogenase E1 component: HW988_01945.
Step 2: 2-(alpha-Hydroxyethyl)thiamine diphosphate + Enzyme N6-(lipoyl)lysine <=> [Dihydrolipoyllysine-residue acetyltransferase] S-acetyldihydrolipoyllysine + Thiamin diphosphate (R03270, EC 1.2.4.1). Catalysed by pyruvate dehydrogenase E1 component: HW988_01945.
Step 3: [Dihydrolipoyllysine-residue acetyltransferase] S-acetyldihydrolipoyllysine <=> Acetyl-CoA + Enzyme N6-(dihydrolipoyl)lysine. Acetyl-CoA + Enzyme N6-(dihydrolipoyl)lysine <=> CoA + [Dihydrolipoyllysine-residue acetyltransferase] S-acetyldihydrolipoyllysine (R02569, EC 2.3.1.12). Catalysed by pyruvate dehydrogenase E2 component (dihydrolipoyllysine-residue acetyltransferase): HW988_15505.
* Alternative to steps 1-3: Pyruvate => Acetyl-CoA. Pyruvate + CoA + NAD+ <=> Acetyl-CoA + CO2 + NADH + H+ (R00209, EC 1.2.1.104). Catalysed by pyruvate dehydrogenase E1 component: HW988_01945; dihydrolipoyl dehydrogenase: lpdA (HW988_05710), lpdA (HW988_15515); pyruvate dehydrogenase E2 component (dihydrolipoyllysine-residue acetyltransferase): HW988_15505.
Step 4: Enzyme N6-(dihydrolipoyl)lysine <=> Enzyme N6-(lipoyl)lysine. Enzyme N6-(dihydrolipoyl)lysine + NAD+ <=> Enzyme N6-(lipoyl)lysine + NADH + H+ (R07618, EC 1.8.1.4). Catalysed by dihydrolipoyl dehydrogenase: lpdA.

[CAM (Crassulacean acid metabolism), dark (module M00168, complete in this genome)]
Step 1: Phosphoenolpyruvate + CO2 => Oxaloacetate. Orthophosphate + Oxaloacetate <=> H2O + Phosphoenolpyruvate + CO2 (R00345, EC 4.1.1.31). Catalysed by phosphoenolpyruvate carboxylase: HW988_00410.
Step 2: Oxaloacetate <=> (S)-Malate. (S)-Malate + NAD+ <=> Oxaloacetate + NADH + H+ (R00342, EC 1.1.1.37). Catalysed by malate dehydrogenase: HW988_06600.

[CAM (Crassulacean acid metabolism), light (module M00169, complete in this genome)]
Step 1: (S)-Malate <=> Pyruvate + CO2. (S)-Malate + NADP+ <=> Pyruvate + CO2 + NADPH + H+ (R00216, EC 1.1.1.40). Catalysed by malate dehydrogenase (oxaloacetate-decarboxylating)(NADP+): HW988_10490.
Step 2: Pyruvate <=> Phosphoenolpyruvate. ATP + Pyruvate + Orthophosphate <=> AMP + Phosphoenolpyruvate + Diphosphate (R00206, EC 2.7.9.1). Catalysed by pyruvate, orthophosphate dikinase: HW988_13605.

[Further reactions]
* Phosphoenolpyruvate => Pyruvate. ATP + Pyruvate <=> ADP + Phosphoenolpyruvate (R00200, EC 2.7.1.40). Catalysed by pyruvate kinase: pyk (HW988_09225).
* Acetate <=> Acetyl adenylate. ATP + Acetate <=> Diphosphate + Acetyl adenylate (R00316, EC 6.2.1.1). Catalysed by acetyl-CoA synthetase: HW988_02360, acs (HW988_06280).
* Acetyl adenylate <=> Acetyl-CoA. Acetyl adenylate + CoA <=> AMP + Acetyl-CoA (R00236, EC 6.2.1.1). Catalysed by acetyl-CoA synthetase: HW988_02360, acs.
* Acetyl-CoA => Acetoacetyl-CoA. 2 Acetyl-CoA <=> CoA + Acetoacetyl-CoA (R00238, EC 2.3.1.9). Catalysed by acetyl-CoA C-acetyltransferase: HW988_09245, HW988_15525.
* (S)-Malate <=> Pyruvate. (S)-Malate + NAD+ <=> Pyruvate + CO2 + NADH + H+ (R00214, EC 1.1.1.38). Catalysed by malate dehydrogenase (oxaloacetate-decarboxylating): HW988_06865.
* Pyruvate => Oxaloacetate. ATP + Pyruvate + HCO3- <=> ADP + Orthophosphate + Oxaloacetate (R00344, EC 6.4.1.1). Catalysed by pyruvate carboxylase subunit A: HW988_17425.
* Acetyl-CoA => Malonyl-CoA. ATP + Acetyl-CoA + HCO3- <=> ADP + Orthophosphate + Malonyl-CoA (R00742, EC 6.4.1.2). Catalysed by acetyl-CoA carboxylase, biotin carboxylase subunit: accC (HW988_18795).
* (R)-Lactate <=> Pyruvate. (R)-Lactate + NAD+ <=> Pyruvate + NADH + H+ (R00704, EC 1.1.1.28). Catalysed by D-lactate dehydrogenase: HW988_17740.
* Phosphoenolpyruvate => Pyruvate. Nucleoside triphosphate + Pyruvate <=> NDP + Phosphoenolpyruvate (R02320, EC 2.7.1.40). Catalysed by pyruvate kinase: pyk.
* (S)-Malate <=> Fumarate. (S)-Malate <=> Fumarate + H2O (R01082, EC 4.2.1.2). Catalysed by fumarate hydratase, class I: HW988_10795; fumarate hydratase, class II: fumC (HW988_06365).
* Ethanol <=> Acetaldehyde. Ethanol + NADP+ <=> Acetaldehyde + NADPH + H+ (R00746, EC 1.1.1.2). Catalysed by alcohol dehydrogenase (NADP+): HW988_04965, HW988_01265.
* Acetaldehyde <=> Acetate. Acetaldehyde + NAD+ + H2O <=> Acetate + NADH + H+ (R00710, EC 1.2.1.3). Catalysed by aldehyde dehydrogenase (NAD+): HW988_11275.
* Ethanol <=> Acetaldehyde. Ethanol + NAD+ <=> Acetaldehyde + NADH + H+ (R00754, EC 1.1.1.1). Catalysed by S-(hydroxymethyl)glutathione dehydrogenase / alcohol dehydrogenase: HW988_18205.
* (R)-S-Lactoylglutathione => (R)-Lactate. (R)-S-Lactoylglutathione + H2O <=> Glutathione + (R)-Lactate (R01736, EC 3.1.2.6). Catalysed by hydroxyacylglutathione hydrolase: gloB (HW988_11095).
* (R)-S-Lactoylglutathione <=> Methylglyoxal. (R)-S-Lactoylglutathione <=> Glutathione + Methylglyoxal (R02530, EC 4.4.1.5). Catalysed by lactoylglutathione lyase: gloA (HW988_17045).

[Modules complete in this genome]
* CAM (Crassulacean acid metabolism), dark (M00168)
* Pyruvate oxidation, pyruvate => acetyl-CoA (M00307)
* CAM (Crassulacean acid metabolism), light (M00169)
